One subsystem of AGORA 1.03 Lactobacillus fermentum ATCC 14931, a genome-scale metabolic model of Lactobacillus fermentum ATCC 14931: 8 reactions and 6 genes.

reaction | equation | compartment | EC | gene rule | PMID
acyl-carrier protein synthase | apoprotein + CoA => acyl carrier protein + H+ + adenosine 3,5-bismonophosphate(4-) | cytosol | 2.7.8.7 | 525325.3.peg.1544 | -
2 dehydropantoate 2 reductase | 2-Dehydropantoate + H+ + NADPH <=> NADP+ + (R)-Pantoate | cytosol | - | 525325.3.peg.794 | -
Pantothenate Kinase | ATP + (R)-Pantothenate => D-4-Phosphopantothenate + ADP + H+ | cytosol | 2.7.1.33 | 525325.3.peg.272 | -
Phosphopantothenate-Cysteine Ligase | D-4-Phosphopantothenate + ATP + L-cysteine => N-((R)-4-Phosphopantothenoyl)-L-cysteine + AMP + H+ + Diphosphate | cytosol | 6.3.2, 6.3.2.5 | 525325.3.peg.1447 | -
Phosphopantothenoylcysteine Decarboxylase | N-((R)-4-Phosphopantothenoyl)-L-cysteine + H+ => CO2 + Pantetheine 4-phosphate | cytosol | 4.1.1.36 | 525325.3.peg.1447 | -
Phosphopantetheine Adenylyltransferase (Ec 2.7.7.3) | ATP + H+ + Pantetheine 4-phosphate => Dephospho-CoA + Diphosphate | cytosol | - | 525325.3.peg.368 | -
Dephospho Coenzyme A Kinase | ATP + Dephospho-CoA => ADP + CoA + H+ | cytosol | 2.7.1.24 | 525325.3.peg.1382 | -
(R)-4-Phosphopantothenate:L-Cysteine Ligase Ec:6.3.2.5 | D-4-Phosphopantothenate + CTP + L-cysteine => N-((R)-4-Phosphopantothenoyl)-L-cysteine + CMP + H+ + Diphosphate | cytosol | - | 525325.3.peg.1447 | -

Genes: 525325.3.peg.1544, 525325.3.peg.1382, 525325.3.peg.794, 525325.3.peg.272, 525325.3.peg.1447, 525325.3.peg.368

Subsystem: CoA synthesis